One subsystem of AAA278O22 (joshamilton/Hamilton_acI_2017), a genome-scale metabolic model of an organism or community that the file does not name: 4 reactions and 3 genes.
The model file names no subsystems; reactions are grouped by the subsystem or pathway that their identifiers have in BiGG, VMH, KEGG or MetaCyc, so a group may be only a fragment of its pathway.

reaction | equation | compartment | EC | gene rule | PMID
1,4-beta-D-Glucan glucohydrolase | CELB => 2 D-Glucose | cytosol | 3.2.1.21, 3.2.1.74 | AAA278O22_CDS_1636 | -
beta-D-Glucoside glucohydrolase | CELB => 2 beta-D-Glucose | cytosol | 3.2.1.21 | AAA278O22_CDS_1636 | -
ATP:alpha-D-glucose-1-phosphate adenyltransferase | ATP + Glucose-1-phosphate <=> ADPglucose | cytosol | 2.7.7.27 | AAA278O22_CDS_2156 and unknown gene | -
alpha-D-Glucoside glucohydrolase | Maltose => 2 D-Glucose | cytosol | 3.2.1.20 | AAA278O22_CDS_1601 | -

Genes: AAA278O22_CDS_1636, AAA278O22_CDS_2156, AAA278O22_CDS_1601

Subsystem: Starch and sucrose metabolism